Glycerolipid metabolism in Homo sapiens
Subsystem of blankName (saracardoso/Metabolic_Models), a genome-scale metabolic model of Homo sapiens. It holds 74 reactions and 66 genes.

1. MAR00453, EC 1.1.1.1, 1.1.1.2, 1.1.1.21, 1.1.1.72
   glyceraldehyde + H+ + NADPH ⇌ glycerol + NADP+  (cytosol)
   Genes: AKR1B1 or AKR1A1 or ADH6 or ADH1A or ADH7 or ADH1B or ADH5 or AKR1B10 or ADH4 or ADH1C
   Evidence: PMID 11716357, 6753936, 6815419, 8916913, 9693960

2. MAR00456, EC 1.2.1.3
   glyceraldehyde + H2O + NAD+ → glycerate + 2 H+ + NADH  (cytosol)
   Genes: ALDH3A2 or ALDH2 or ALDH1B1 or ALDH9A1 or ALDH7A1
   Evidence: PMID 12705826, 170276, 6189823, 6285247, 8155713 Closed in the default model.

3. MAR00458, EC 1.1.1.1, 1.1.1.2, 1.1.1.21, 1.1.1.72
   glycerol + NADP+ → glyceraldehyde + H+ + NADPH  (mitochondria)
   Genes: AKR1B1 or AKR1A1 or ADH6 or ADH1A or ADH7 or ADH1B or ADH5 or AKR1B10 or ADH4 or ADH1C
   Evidence: PMID 11716357, 6753936, 6815419, 8916913, 9693960 Closed in the default model.

4. MAR00459, EC 1.2.1.3
   glyceraldehyde + H2O + NAD+ → glycerate + 2 H+ + NADH  (mitochondria)
   Genes: ALDH3A2 or ALDH2 or ALDH1B1 or ALDH9A1 or ALDH7A1
   Evidence: PMID 12705826, 170276, 6189823, 6285247, 8155713 Closed in the default model.

5. MAR00486, EC 2.3.1.15
   lauroyl-CoA + sn-glycerol-3-phosphate → 1-acylglycerol-3P-laur + CoA  (cytosol)
   Genes: GPAM or GPAT3 or GPAT4 or GPAT2
   Evidence: PMID 12573444, 17170135, 17389595

6. MAR00487, EC 2.3.1.15
   sn-glycerol-3-phosphate + tridecanoyl-CoA → 1-acylglycerol-3P-tridec + CoA  (cytosol)
   Genes: GPAM or GPAT3 or GPAT4 or GPAT2
   Evidence: PMID 12573444, 17170135, 17389595

7. MAR00488, EC 2.3.1.15
   myristoyl-CoA + sn-glycerol-3-phosphate → 1-acylglycerol-3P-myrist + CoA  (cytosol)
   Genes: GPAM or GPAT3 or GPAT4 or GPAT2
   Evidence: PMID 12573444, 17170135, 17389595

8. MAR00489, EC 2.3.1.15
   (9E)-tetradecenoyl-CoA + sn-glycerol-3-phosphate → 1-acylglycerol-3P-9-tetrade + CoA  (cytosol)
   Genes: GPAM or GPAT3 or GPAT4 or GPAT2
   Evidence: PMID 12573444, 17170135, 17389595

9. MAR00490, EC 2.3.1.15
   (7Z)-tetradecenoyl-CoA + sn-glycerol-3-phosphate → 1-acylglycerol-3P-7-tetrade + CoA  (cytosol)
   Genes: GPAM or GPAT3 or GPAT4 or GPAT2
   Evidence: PMID 12573444, 17170135, 17389595

10. MAR00491, EC 2.3.1.15
   5-tetradecenoyl-CoA + sn-glycerol-3-phosphate → 1-acylglycerol-3P-5-tetrade + CoA  (cytosol)
   Genes: GPAM or GPAT3 or GPAT4 or GPAT2
   Evidence: PMID 12573444, 17170135, 17389595

11. MAR00492, EC 2.3.1.15
   pentadecanoyl-CoA + sn-glycerol-3-phosphate → 1-acylglycerol-3P-pentade + CoA  (cytosol)
   Genes: GPAM or GPAT3 or GPAT4 or GPAT2
   Evidence: PMID 12573444, 17170135, 17389595

12. MAR00493, EC 2.3.1.15
   palmitoyl-CoA + sn-glycerol-3-phosphate → 1-acylglycerol-3P-palm + CoA  (cytosol)
   Genes: GPAM or GPAT3 or GPAT4 or GPAT2
   Evidence: PMID 12573444, 17170135, 17389595

13. MAR00494, EC 2.3.1.15
   palmitoleoyl-CoA + sn-glycerol-3-phosphate → 1-acylglycerol-3P-palmn + CoA  (cytosol)
   Genes: GPAM or GPAT3 or GPAT4 or GPAT2
   Evidence: PMID 12573444, 17170135, 17389595 Closed in the default model.

14. MAR00495, EC 2.3.1.15
   7-hexadecenoyl-CoA + sn-glycerol-3-phosphate → 1-acylglycerol-3P-7-hexade + CoA  (cytosol)
   Genes: GPAM or GPAT3 or GPAT4 or GPAT2
   Evidence: PMID 12573444, 17170135, 17389595

15. MAR00496, EC 2.3.1.15
   heptadecanoyl-CoA + sn-glycerol-3-phosphate → 1-acylglycerol-3P-heptade + CoA  (cytosol)
   Genes: GPAM or GPAT3 or GPAT4 or GPAT2
   Evidence: PMID 12573444, 17170135, 17389595

16. MAR00497, EC 2.3.1.15
   (10Z)-heptadecenoyl-CoA + sn-glycerol-3-phosphate → 1-acylglycerol-3P-10-heptade + CoA  (cytosol)
   Genes: GPAM or GPAT3 or GPAT4 or GPAT2
   Evidence: PMID 12573444, 17170135, 17389595

17. MAR00498, EC 2.3.1.15
   9-heptadecenoyl-CoA + sn-glycerol-3-phosphate → 1-acylglycerol-3P-9-heptade + CoA  (cytosol)
   Genes: GPAM or GPAT3 or GPAT4 or GPAT2
   Evidence: PMID 12573444, 17170135, 17389595

18. MAR00499, EC 2.3.1.15
   sn-glycerol-3-phosphate + stearoyl-CoA → 1-acylglycerol-3P-stea + CoA  (cytosol)
   Genes: GPAM or GPAT3 or GPAT4 or GPAT2
   Evidence: PMID 12573444, 17170135, 17389595

19. MAR00500, EC 2.3.1.15
   (13Z)-octadecenoyl-CoA + sn-glycerol-3-phosphate → 1-acylglycerol-3P-13-octade + CoA  (cytosol)
   Genes: GPAM or GPAT3 or GPAT4 or GPAT2
   Evidence: PMID 12573444, 17170135, 17389595

20. MAR00501, EC 2.3.1.15
   cis-vaccenoyl-CoA + sn-glycerol-3-phosphate → 1-acylglycerol-3P-cis-vac + CoA  (cytosol)
   Genes: GPAM or GPAT3 or GPAT4 or GPAT2
   Evidence: PMID 12573444, 17170135, 17389595

21. MAR00502, EC 2.3.1.15
   oleoyl-CoA + sn-glycerol-3-phosphate → 1-acylglycerol-3P-ol + CoA  (cytosol)
   Genes: GPAM or GPAT3 or GPAT4 or GPAT2
   Evidence: PMID 12573444, 17170135, 17389595

22. MAR00503, EC 2.3.1.15
   (9E)-octadecenoyl-CoA + sn-glycerol-3-phosphate → 1-acylglycerol-3P-9-octade + CoA  (cytosol)
   Genes: GPAM or GPAT3 or GPAT4 or GPAT2
   Evidence: PMID 12573444, 17170135, 17389595

23. MAR00504, EC 2.3.1.15
   (7Z)-octadecenoyl-CoA + sn-glycerol-3-phosphate → 1-acylglycerol-3P-7-octade + CoA  (cytosol)
   Genes: GPAM or GPAT3 or GPAT4 or GPAT2
   Evidence: PMID 12573444, 17170135, 17389595

24. MAR00505, EC 2.3.1.15
   (6Z,9Z)-octadecadienoyl-CoA + sn-glycerol-3-phosphate → 1-acylglycerol-3P-6,9-octa + CoA  (cytosol)
   Genes: GPAM or GPAT3 or GPAT4 or GPAT2
   Evidence: PMID 12573444, 17170135, 17389595

25. MAR00506, EC 2.3.1.15
   nonadecanoyl-CoA + sn-glycerol-3-phosphate → 1-acylglycerol-3P-nanode + CoA  (cytosol)
   Genes: GPAM or GPAT3 or GPAT4 or GPAT2

26. MAR00507, EC 2.3.1.15
   eicosanoyl-CoA + sn-glycerol-3-phosphate → 1-acylglycerol-3P-eico + CoA  (cytosol)
   Genes: GPAM or GPAT3 or GPAT4 or GPAT2
   Evidence: PMID 12573444, 17170135, 17389595

27. MAR00508, EC 2.3.1.15
   (13Z)-eicosenoyl-CoA + sn-glycerol-3-phosphate → 1-acylglycerol-3P-13-eicose + CoA  (cytosol)
   Genes: GPAM or GPAT3 or GPAT4 or GPAT2
   Evidence: PMID 12573444, 17170135, 17389595

28. MAR00509, EC 2.3.1.15
   (11Z)-eicosenoyl-CoA + sn-glycerol-3-phosphate → 1-acylglycerol-3P-11-eico + CoA  (cytosol)
   Genes: GPAM or GPAT3 or GPAT4 or GPAT2
   Evidence: PMID 12573444, 17170135, 17389595

29. MAR00510, EC 2.3.1.15
   9-eicosenoyl-CoA + sn-glycerol-3-phosphate → 1-acylglycerol-3P-9-eicose + CoA  (cytosol)
   Genes: GPAM or GPAT3 or GPAT4 or GPAT2
   Evidence: PMID 12573444, 17170135, 17389595

30. MAR00511, EC 2.3.1.15
   (8Z,11Z)-eicosadienoyl-CoA + sn-glycerol-3-phosphate → 1-acylglycerol-3P-8,11-eico + CoA  (cytosol)
   Genes: GPAM or GPAT3 or GPAT4 or GPAT2
   Evidence: PMID 12573444, 17170135, 17389595

31. MAR00512, EC 2.3.1.15
   (5Z,8Z,11Z)-eicosatrienoyl-CoA + sn-glycerol-3-phosphate → 1-acylglycerol-3P-5,8,11-eico + CoA  (cytosol)
   Genes: GPAM or GPAT3 or GPAT4 or GPAT2
   Evidence: PMID 12573444, 17170135, 17389595

32. MAR00513, EC 2.3.1.15
   heneicosanoyl-CoA + sn-glycerol-3-phosphate → 1-acylglycerol-3P-heneico + CoA  (cytosol)
   Genes: GPAM or GPAT3 or GPAT4 or GPAT2

33. MAR00514, EC 2.3.1.15
   docosanoyl-CoA + sn-glycerol-3-phosphate → 1-acylglycerol-3P-docosa + CoA  (cytosol)
   Genes: GPAM or GPAT3 or GPAT4 or GPAT2
   Evidence: PMID 12573444, 17170135, 17389595

34. MAR00515, EC 2.3.1.15
   (13Z)-docosenoyl-CoA + sn-glycerol-3-phosphate → 1-acylglycerol-3P-13-docose + CoA  (cytosol)
   Genes: GPAM or GPAT3 or GPAT4 or GPAT2
   Evidence: PMID 12573444, 17170135, 17389595

35. MAR00516, EC 2.3.1.15
   (11Z)-docosenoyl-CoA + sn-glycerol-3-phosphate → 1-acylglycerol-3P-11-docose + CoA  (cytosol)
   Genes: GPAM or GPAT3 or GPAT4 or GPAT2
   Evidence: PMID 12573444, 17170135, 17389595

36. MAR00517, EC 2.3.1.15
   sn-glycerol-3-phosphate + tricosanoyl-CoA → 1-acylglycerol-3P-trico + CoA  (cytosol)
   Genes: GPAM or GPAT3 or GPAT4 or GPAT2
   Evidence: PMID 12573444, 17170135, 17389595

37. MAR00518, EC 2.3.1.15
   sn-glycerol-3-phosphate + tetracosanoyl-CoA → 1-acylglycerol-3P-tetraco + CoA  (cytosol)
   Genes: GPAM or GPAT3 or GPAT4 or GPAT2
   Evidence: PMID 12573444, 17170135, 17389595

38. MAR00519, EC 2.3.1.15
   (15Z)-tetracosenoyl-CoA + sn-glycerol-3-phosphate → 1-acylglycerol-3P-15-tetra + CoA  (cytosol)
   Genes: GPAM or GPAT3 or GPAT4 or GPAT2
   Evidence: PMID 12573444, 17170135, 17389595

39. MAR00520, EC 2.3.1.15
   hexacosanoyl-CoA + sn-glycerol-3-phosphate → 1-acylglycerol-3P-hexacosa + CoA  (cytosol)
   Genes: GPAM or GPAT3 or GPAT4 or GPAT2
   Evidence: PMID 12573444, 17170135, 17389595

40. MAR00521, EC 2.3.1.15
   hexacosenoyl-CoA + sn-glycerol-3-phosphate → 1-acylglycerol-3P-hexecose + CoA  (cytosol)
   Genes: GPAM or GPAT3 or GPAT4 or GPAT2
   Evidence: PMID 12573444, 17170135, 17389595

41. MAR00522, EC 2.3.1.15
   linolenoyl-CoA + sn-glycerol-3-phosphate → 1-acylglycerol-3P-linolen + CoA  (cytosol)
   Genes: GPAM or GPAT3 or GPAT4 or GPAT2
   Evidence: PMID 12573444, 17170135, 17389595

42. MAR00523, EC 2.3.1.15
   (6Z,9Z,12Z,15Z)-octadecatetraenoyl-CoA + sn-glycerol-3-phosphate → 1-acylglycerol-3P-6,9,12,15-octa + CoA  (cytosol)
   Genes: GPAM or GPAT3 or GPAT4 or GPAT2
   Evidence: PMID 12573444, 17170135, 17389595

43. MAR00524, EC 2.3.1.15
   (8Z,11Z,14Z,17Z)-eicosatetraenoyl-CoA + sn-glycerol-3-phosphate → 1-acylglycerol-3P-8,11,14,17-eico + CoA  (cytosol)
   Genes: GPAM or GPAT3 or GPAT4 or GPAT2
   Evidence: PMID 12573444, 17170135, 17389595

44. MAR00525, EC 2.3.1.15
   (5Z,8Z,11Z,14Z,17Z)-eicosapentaenoyl-CoA + sn-glycerol-3-phosphate → 1-acylglycerol-3P-5,8,11,14,17-eico + CoA  (cytosol)
   Genes: GPAM or GPAT3 or GPAT4 or GPAT2
   Evidence: PMID 12573444, 17170135, 17389595

45. MAR00526, EC 2.3.1.15
   (7Z,10Z,13Z,16Z,19Z)-docosapentaenoyl-CoA + sn-glycerol-3-phosphate → 1-acylglycerol-3P-7,10,13,16,19-docosa + CoA  (cytosol)
   Genes: GPAM or GPAT3 or GPAT4 or GPAT2
   Evidence: PMID 12573444, 17170135, 17389595

46. MAR00527, EC 2.3.1.15
   (9Z,12Z,15Z,18Z,21Z)-tetracosapentaenoyl-CoA + sn-glycerol-3-phosphate → 1-acylglycerol-3P-9,12,15,18,21-tetra + CoA  (cytosol)
   Genes: GPAM or GPAT3 or GPAT4 or GPAT2
   Evidence: PMID 12573444, 17170135, 17389595

47. MAR00528, EC 2.3.1.15
   (6Z,9Z,12Z,15Z,18Z,21Z)-tetracosahexaenoyl-CoA + sn-glycerol-3-phosphate → 1-acylglycerol-3P-6,9,12,15,18,21-tetra + CoA  (cytosol)
   Genes: GPAM or GPAT3 or GPAT4 or GPAT2
   Evidence: PMID 12573444, 17170135, 17389595

48. MAR00529, EC 2.3.1.15
   (4Z,7Z,10Z,13Z,16Z,19Z)-docosahexaenoyl-CoA + sn-glycerol-3-phosphate → 1-acylglycerol-3P-4,7,10,13,16,19-doco + CoA  (cytosol)
   Genes: GPAM or GPAT3 or GPAT4 or GPAT2
   Evidence: PMID 12573444, 17170135, 17389595

49. MAR00530, EC 2.3.1.15
   (11Z,14Z,17Z)-eicosatrienoyl-CoA + sn-glycerol-3-phosphate → 1-acylglycerol-3P-11,14,17-eico + CoA  (cytosol)
   Genes: GPAM or GPAT3 or GPAT4 or GPAT2
   Evidence: PMID 12573444, 17170135, 17389595

50. MAR00531, EC 2.3.1.15
   13,16,19-docosatrienoyl-CoA + sn-glycerol-3-phosphate → 1-acylglycerol-3P-13,16,19-doco + CoA  (cytosol)
   Genes: GPAM or GPAT3 or GPAT4 or GPAT2
   Evidence: PMID 12573444, 17170135, 17389595

51. MAR00532, EC 2.3.1.15
   10,13,16,19-docosatetraenoyl-CoA + sn-glycerol-3-phosphate → 1-acylglycerol-3P-10,13,16,19-doco + CoA  (cytosol)
   Genes: GPAM or GPAT3 or GPAT4 or GPAT2
   Evidence: PMID 12573444, 17170135, 17389595

52. MAR00533, EC 2.3.1.15
   12,15,18,21-tetracosatetraenoyl-CoA + sn-glycerol-3-phosphate → 1-acylglycerol-3P-12,15,18,21-tetra + CoA  (cytosol)
   Genes: GPAM or GPAT3 or GPAT4 or GPAT2
   Evidence: PMID 12573444, 17170135, 17389595

53. MAR00534, EC 2.3.1.15
   linoleoyl-CoA + sn-glycerol-3-phosphate → 1-acylglycerol-3P-lin + CoA  (cytosol)
   Genes: GPAM or GPAT3 or GPAT4 or GPAT2
   Evidence: PMID 12573444, 17170135, 17389595

54. MAR00535, EC 2.3.1.15
   gamma-linolenoyl-CoA + sn-glycerol-3-phosphate → 1-acylglycerol-3P-gamma-lin + CoA  (cytosol)
   Genes: GPAM or GPAT3 or GPAT4 or GPAT2
   Evidence: PMID 12573444, 17170135, 17389595

55. MAR00536, EC 2.3.1.15
   dihomo-gamma-linolenoyl-CoA + sn-glycerol-3-phosphate → 1-acylglycerol-3P-dihomo-gamma + CoA  (cytosol)
   Genes: GPAM or GPAT3 or GPAT4 or GPAT2
   Evidence: PMID 12573444, 17170135, 17389595

56. MAR00537, EC 2.3.1.15
   arachidonyl-CoA + sn-glycerol-3-phosphate → 1-acylglycerol-3P-arach + CoA  (cytosol)
   Genes: GPAM or GPAT3 or GPAT4 or GPAT2
   Evidence: PMID 12573444, 17170135, 17389595

57. MAR00538, EC 2.3.1.15
   (7Z,10Z,13Z,16Z)-docosatetraenoyl-CoA + sn-glycerol-3-phosphate → 1-acylglycerol-3P-7,10,13,16-docosa + CoA  (cytosol)
   Genes: GPAM or GPAT3 or GPAT4 or GPAT2
   Evidence: PMID 12573444, 17170135, 17389595

58. MAR00539, EC 2.3.1.15
   (9Z,12Z,15Z,18Z)-tetracosatetraenoyl-CoA + sn-glycerol-3-phosphate → 1-acylglycerol-3P-9,12,15,18-tetraco + CoA  (cytosol)
   Genes: GPAM or GPAT3 or GPAT4 or GPAT2
   Evidence: PMID 12573444, 17170135, 17389595

59. MAR00540, EC 2.3.1.15
   (6Z,9Z,12Z,15Z,18Z)-tetracosapentaenoyl-CoA + sn-glycerol-3-phosphate → 1-acylglycerol-3P-6,9,12,15,18-tetraco + CoA  (cytosol)
   Genes: GPAM or GPAT3 or GPAT4 or GPAT2
   Evidence: PMID 12573444, 17170135, 17389595

60. MAR00541, EC 2.3.1.15
   (4Z,7Z,10Z,13Z,16Z)-docosapentaenoyl-CoA + sn-glycerol-3-phosphate → 1-acylglycerol-3P-4,7,10,13,16-docosa + CoA  (cytosol)
   Genes: GPAM or GPAT3 or GPAT4 or GPAT2
   Evidence: PMID 12573444, 17170135, 17389595

61. MAR00542, EC 2.3.1.15
   (11Z,14Z)-eicosadienoyl-CoA + sn-glycerol-3-phosphate → 1-acylglycerol-3P-11,14-eicosa + CoA  (cytosol)
   Genes: GPAM or GPAT3 or GPAT4 or GPAT2
   Evidence: PMID 12573444, 17170135, 17389595

62. MAR00543, EC 2.3.1.15
   (13Z,16Z)-docosadienoyl-CoA + sn-glycerol-3-phosphate → 1-acylglycerol-3P-13,16-docosa + CoA  (cytosol)
   Genes: GPAM or GPAT3 or GPAT4 or GPAT2
   Evidence: PMID 12573444, 17170135, 17389595

63. MAR00544, EC 2.3.1.15
   10,13,16-docosatrienoyl-CoA + sn-glycerol-3-phosphate → 1-acylglycerol-3P-10,13,16-docosa + CoA  (cytosol)
   Genes: GPAM or GPAT3 or GPAT4 or GPAT2
   Evidence: PMID 12573444, 17170135, 17389595

64. MAR00673, EC 2.7.1.94
   1-acylglycerol-LD-TG1 pool + ATP → ADP + H+ + 1-acylglycerol-3P pool  (cytosol)
   Genes: AGK

65. MAR00588, EC 2.3.1.51
   1-acylglycerol-3P pool + acyl-CoA pool → CoA + phosphatidate-LD-TAG pool  (cytosol)
   Genes: ABHD5 or AGPAT4 or MBOAT2 or AGPAT5 or AGPAT3 or AGPAT2 or MBOAT1 or LCLAT1 or AGPAT1
   Evidence: PMID 16620771 Closed in the default model.

66. MAR00596, EC 3.1.3.4
   H2O + phosphatidate-LD-TAG pool → 1,2-diacylglycerol-LD-TAG pool + Pi  (cytosol)
   Genes: PLPP1 or LPIN2 or PLPPR2 or PLPPR4 or PLPPR3 or LPIN3 or LPIN1 or PLPP2 or PLPP5 or PLPP3 or PLPP4
   Evidence: PMID 15258914, 8403799 Closed in the default model.

67. MAR00674, EC 2.7.1.94
   1-acylglycerol-LD-PC pool + ATP → ADP + H+ + 1-acylglycerol-3P pool  (cytosol)
   Genes: AGK

68. MAR00675, EC 2.7.1.94
   1-acylglycerol-LD-PE pool + ATP → ADP + H+ + 1-acylglycerol-3P pool  (cytosol)
   Genes: AGK

69. MAR00676, EC 2.7.1.94
   1-acylglycerol-LD-PS pool + ATP → ADP + H+ + 1-acylglycerol-3P pool  (cytosol)
   Genes: AGK

70. MAR00677, EC 2.7.1.94
   1-acylglycerol-LD-PI pool + ATP → ADP + H+ + 1-acylglycerol-3P pool  (cytosol)
   Genes: AGK

71. MAR00678, EC 2.7.1.94
   1-acylglycerol-LD-SM pool + ATP → ADP + H+ + 1-acylglycerol-3P pool  (cytosol)
   Genes: AGK

72. MAR04296, EC 4.2.3.2
   ethanolamine-phosphate + H2O → acetaldehyde + H+ + NH3 + Pi  (cytosol)
   Genes: ETNPPL
   Evidence: PMID 5498429 Closed in the default model.

73. MAR04390, EC 3.1.3.1
   DHAP + H2O → glycerone + Pi  (extracellular)
   Genes: ALPL or ALPP or ALPG or ALPI
   Evidence: PMID 1730777, 3042787 Closed in the default model.

74. MAR05254, EC 3.1.1.4
   H2O + PC-LD pool → 2-lysolecithin pool + H+ + fatty acid pool  (lysosome)
   Genes: PLA2G10 or PLA2G3 or PLA2G4C or PLA2G4A or PLA2G2D or PLA2G12A or PLA2G5 or PLA2G12B or PLA2G2F or PLA2G4D or PLB1 or PLA2G4F or JMJD7-PLA2G4B or PLA2G1B or PLAAT3 or PLA2G6 or PLA2G2C or PLA2G4E or PLA2G2A or PLA2G2E or PLA2G4B
   Evidence: PMID 11275266, 14744027, 7356635 Closed in the default model.